A KEGG organism pathway
Organism: Paenibacillus sp. JNUCC32 (Prokaryotes > Bacteria > Bacilli > Paenibacillus)
Projected from a reference pathway through KEGG orthologs, so not all of it need apply to this organism.
Only part of this genome's gene assignments is listed here.

## Reaction sequence 1
(1) D-Ribulose 5-phosphate + Formaldehyde <=> D-arabino-Hex-3-ulose 6-phosphate (R05338, EC 4.1.2.43). Catalysed by 3-hexulose-6-phosphate synthase: hxlA (JNUCC32_06420).
(2) D-arabino-Hex-3-ulose 6-phosphate <=> D-Fructose 6-phosphate (R05339, EC 5.3.1.27). Catalysed by 6-phospho-3-hexuloisomerase: hxlB (JNUCC32_06425).
(3) D-Fructose 6-phosphate => D-Fructose 1,6-bisphosphate. ATP + D-Fructose 6-phosphate <=> ADP + D-Fructose 1,6-bisphosphate (R00756, EC 2.7.1.11). Catalysed by 6-phosphofructokinase 1: pfkA (JNUCC32_02835).
(4) D-Fructose 1,6-bisphosphate <=> D-Glyceraldehyde 3-phosphate. D-Fructose 1,6-bisphosphate <=> Glycerone phosphate + D-Glyceraldehyde 3-phosphate (R01068, EC 4.1.2.13). Catalysed by fructose-bisphosphate aldolase, class II: fba (JNUCC32_24495).

## Reaction sequence 2 (genes listed for only part of it)
(1) beta-D-Glucose 6-phosphate => D-Glucono-1,5-lactone 6-phosphate. Reaction R02736 or R10907.
(2) D-Glucono-1,5-lactone 6-phosphate => 6-Phospho-D-gluconate. Reaction R02035.
(3) 6-Phospho-D-gluconate => D-Ribulose 5-phosphate. 6-Phospho-D-gluconate + NADP+ <=> D-Ribulose 5-phosphate + CO2 + NADPH + H+ (R01528, EC 1.1.1.44). Catalysed by 6-phosphogluconate dehydrogenase: gndA (JNUCC32_15830), gnd (JNUCC32_25120). Alternatively: 6-Phospho-D-gluconate + NAD+ <=> D-Ribulose 5-phosphate + CO2 + NADH + H+ (R10221, EC 1.1.1.343). Catalysed by 6-phosphogluconate dehydrogenase: gndA, gnd.
(4) D-Ribulose 5-phosphate <=> D-Xylulose 5-phosphate. Reaction R01529.
(5) From the product of step 3: D-Ribulose 5-phosphate <=> D-Ribose 5-phosphate. D-Ribose 5-phosphate <=> D-Ribulose 5-phosphate (R01056, EC 5.3.1.6). Catalysed by ribose 5-phosphate isomerase A: rpiA (JNUCC32_04590); ribose 5-phosphate isomerase B: rpiB (JNUCC32_27180).
(6) D-Ribose 5-phosphate + D-Xylulose 5-phosphate <=> Sedoheptulose 7-phosphate + D-Glyceraldehyde 3-phosphate. Sedoheptulose 7-phosphate + D-Glyceraldehyde 3-phosphate <=> D-Ribose 5-phosphate + D-Xylulose 5-phosphate (R01641, EC 2.2.1.1). Catalysed by transketolase: tkt (JNUCC32_30935).
(7) Sedoheptulose 7-phosphate + D-Glyceraldehyde 3-phosphate <=> D-Erythrose 4-phosphate + D-Fructose 6-phosphate. Reaction R08575.
(8) D-Erythrose 4-phosphate + D-Xylulose 5-phosphate <=> D-Fructose 6-phosphate + D-Glyceraldehyde 3-phosphate. D-Fructose 6-phosphate + D-Glyceraldehyde 3-phosphate <=> D-Erythrose 4-phosphate + D-Xylulose 5-phosphate (R01067, EC 2.2.1.1). Catalysed by transketolase: tkt.
(9) D-Fructose 6-phosphate <=> alpha-D-Glucose 6-phosphate. Reaction R13199.
(10) alpha-D-Glucose 6-phosphate <=> beta-D-Glucose 6-phosphate. Reaction R02739.

## Further reactions
  D-Fructose 1,6-bisphosphate => D-Fructose 6-phosphate. D-Fructose 1,6-bisphosphate + H2O <=> D-Fructose 6-phosphate + Orthophosphate (R00762, EC 3.1.3.11). Catalysed by fructose-1,6-bisphosphatase II: glpX (JNUCC32_00680).
  D-Gluconic acid => 6-Phospho-D-gluconate. ATP + D-Gluconic acid <=> ADP + 6-Phospho-D-gluconate (R01737, EC 2.7.1.12). Catalysed by gluconokinase: gntK (JNUCC32_25105).
  D-Ribose <=> D-Ribose 5-phosphate. ATP + D-Ribose <=> ADP + D-Ribose 5-phosphate (R01051, EC 2.7.1.15). Catalysed by ribokinase: rbsK (JNUCC32_04340), rbsK (JNUCC32_15345).
  alpha-D-Ribose 1-phosphate <=> D-Ribose 5-phosphate (R01057, EC 5.4.2.7). Catalysed by phosphopentomutase: deoB (JNUCC32_28665).
  2-Deoxy-D-ribose 1-phosphate <=> 2-Deoxy-D-ribose 5-phosphate (R02749, EC 5.4.2.7). Catalysed by phosphopentomutase: deoB.
  2-Deoxy-D-ribose 5-phosphate <=> D-Glyceraldehyde 3-phosphate. 2-Deoxy-D-ribose 5-phosphate <=> D-Glyceraldehyde 3-phosphate + Acetaldehyde (R01066, EC 4.1.2.4). Catalysed by deoxyribose-phosphate aldolase: deoC (JNUCC32_28655).
  Deoxyribose <=> 2-Deoxy-D-ribose 5-phosphate. 2-Deoxy-D-ribose 5-phosphate + ADP <=> Deoxyribose + ATP (R02750, EC 2.7.1.15). Catalysed by ribokinase: rbsK.

This pathway is Pentose phosphate pathway - Paenibacillus sp. JNUCC32.
KEGG pathway pajn00030
Class: Metabolism > Carbohydrate metabolism

The pentose phosphate pathway is a process of glucose turnover that produces NADPH as reducing equivalents and pentoses as essential parts of nucleotides. There are two different phases in the pathway. One is irreversible oxidative phase in which glucose-6P is converted to ribulose-5P by oxidative decarboxylation, and NADPH is generated. The other is reversible non-oxidative phase in which phosphorylated sugars are interconverted to generate xylulose-5P, ribulose-5P, and ribose-5P. Phosphoribosyl pyrophosphate (PRPP) formed from ribose-5P is an activated compound used in the biosynthesis of histidine and purine/pyrimidine nucleotides. This pathway map also shows the Entner-Doudoroff pathway where 6-P-gluconate is dehydrated and then cleaved into pyruvate and glyceraldehyde-3P.

## Modules complete in this genome
  Formaldehyde assimilation, ribulose monophosphate pathway (M00345)
  Pentose phosphate pathway, archaea, fructose-6P => ribose-5P (M00580)
